Model Exported from COBRA Toolbox (hongzhonglu/yeast_GEM_multi_omics_analysis): Transport [c, ce]
Organism: Saccharomyces cerevisiae S288C
33 reactions and 8 genes.

1. ergosterol transport (r_1148)
   ergosterol (s_0665) <=> ergosterol (s_0666)  (cytoplasm)
   Genes: PDR11 [YIL013C] or AUS1 [YOR011W]

2. fecosterol transport (r_1162)
   fecosterol (s_0699) <=> fecosterol (s_0700)  (cytoplasm)
   Genes: PDR11 [YIL013C] or AUS1 [YOR011W]

3. (1->3)-beta-D-glucan transport (r_1543)
   (1->3)-beta-D-glucan (s_0001) <=> (1->3)-beta-D-glucan (s_0002)  (cytoplasm)

4. zymosterol transport (r_2107)
   zymosterol (s_1568) <=> zymosterol (s_1569)  (cytoplasm)
   Genes: PDR11 [YIL013C] or AUS1 [YOR011W]

5. ATP transport, cytoplasm-cell envelope (r_3601)
   ATP (s_0434) <=> ATP (s_2856)  (cytoplasm)

6. ADP transport, cytoplasm-cell envelope (r_3602)
   ADP (s_0394) <=> ADP (s_3324)  (cytoplasm)

7. H+ transport, cytoplasm-cell envelope (r_3603)
   H+ (s_0794) <=> H+ (s_0793)  (cytoplasm)

8. H2O transport, cytoplasm-cell envelope (r_3604)
   H2O (s_0803) <=> H2O (s_3449)  (cytoplasm)
   Genes: AQY2 [YLL052C] or YLL053C or AQY1 [YPR192W]

9. phosphate transport, cytoplasm-cell envelope (r_3605)
   phosphate (s_1322) <=> phosphate (s_3536)  (cytoplasm)
   Genes: PHO87 [YCR037C] or PHO90 [YJL198W] or PHO84 [YML123C]

10. palmitate transport, cell envelope-cytoplasm (r_3608)
   palmitate (s_3463) <=> palmitate (s_1286)  (cytoplasm)

11. palmitoleate transport, cell envelope-cytoplasm (r_3609)
   palmitoleate (s_3451) <=> palmitoleate (s_1293)  (cytoplasm)

12. stearate transport, cell envelope-cytoplasm (r_3610)
   stearate (s_3464) <=> stearate (s_1449)  (cytoplasm)

13. oleate transport, cell envelope-cytoplasm (r_3611)
   oleate (s_3459) <=> oleate (s_1260)  (cytoplasm)

14. icosanoyl-CoA transport, cell envelope-cytoplasm (r_3612)
   icosanoyl-CoA (s_2861) <=> icosanoyl-CoA (s_2878)  (cytoplasm)

15. docosanoyl-CoA transport, cell envelope-cytoplasm (r_3613)
   docosanoyl-CoA (s_2863) <=> docosanoyl-CoA (s_2880)  (cytoplasm)

16. tetracosanoyl-CoA transport, cell envelope-cytoplasm (r_3614)
   tetracosanoyl-CoA (s_2865) <=> tetracosanoyl-CoA (s_1479)  (cytoplasm)

17. hexacosanoyl-CoA transport, cell envelope-cytoplasm (r_3615)
   hexacosanoyl-CoA (s_2867) <=> hexacosanoyl-CoA (s_0816)  (cytoplasm)

18. 1-phosphatidyl-1D-myo-inositol 4,5-bisphosphate (1-16:0, 2-16:1) transport, cell envelope-cytoplasm (r_3616)
   1-phosphatidyl-1D-myo-inositol 4,5-bisphosphate (1-16:0, 2-16:1) (s_3408) <=> 1-phosphatidyl-1D-myo-inositol 4,5-bisphosphate (1-16:0, 2-16:1) (s_3496)  (cytoplasm)

19. 1-phosphatidyl-1D-myo-inositol 4,5-bisphosphate (1-16:1, 2-16:1) transport, cell envelope-cytoplasm (r_3617)
   1-phosphatidyl-1D-myo-inositol 4,5-bisphosphate (1-16:1, 2-16:1) (s_3409) <=> 1-phosphatidyl-1D-myo-inositol 4,5-bisphosphate (1-16:1, 2-16:1) (s_3499)  (cytoplasm)

20. 1-phosphatidyl-1D-myo-inositol 4,5-bisphosphate (1-18:0, 2-16:1) transport, cell envelope-cytoplasm (r_3618)
   1-phosphatidyl-1D-myo-inositol 4,5-bisphosphate (1-18:0, 2-16:1) (s_3410) <=> 1-phosphatidyl-1D-myo-inositol 4,5-bisphosphate (1-18:0, 2-16:1) (s_3501)  (cytoplasm)

21. 1-phosphatidyl-1D-myo-inositol 4,5-bisphosphate (1-18:1, 2-16:1) transport, cell envelope-cytoplasm (r_3619)
   1-phosphatidyl-1D-myo-inositol 4,5-bisphosphate (1-18:1, 2-16:1) (s_3411) <=> 1-phosphatidyl-1D-myo-inositol 4,5-bisphosphate (1-18:1, 2-16:1) (s_3503)  (cytoplasm)

22. 1-phosphatidyl-1D-myo-inositol 4,5-bisphosphate (1-16:0, 2-18:1) transport, cell envelope-cytoplasm (r_3620)
   1-phosphatidyl-1D-myo-inositol 4,5-bisphosphate (1-16:0, 2-18:1) (s_3412) <=> 1-phosphatidyl-1D-myo-inositol 4,5-bisphosphate (1-16:0, 2-18:1) (s_3505)  (cytoplasm)

23. 1-phosphatidyl-1D-myo-inositol 4,5-bisphosphate (1-16:1, 2-18:1) transport, cell envelope-cytoplasm (r_3621)
   1-phosphatidyl-1D-myo-inositol 4,5-bisphosphate (1-16:1, 2-18:1) (s_3413) <=> 1-phosphatidyl-1D-myo-inositol 4,5-bisphosphate (1-16:1, 2-18:1) (s_3507)  (cytoplasm)

24. 1-phosphatidyl-1D-myo-inositol 4,5-bisphosphate (1-18:0, 2-18:1) transport, cell envelope-cytoplasm (r_3622)
   1-phosphatidyl-1D-myo-inositol 4,5-bisphosphate (1-18:0, 2-18:1) (s_3414) <=> 1-phosphatidyl-1D-myo-inositol 4,5-bisphosphate (1-18:0, 2-18:1) (s_3509)  (cytoplasm)

25. 1-phosphatidyl-1D-myo-inositol 4,5-bisphosphate (1-18:1, 2-18:1) transport, cell envelope-cytoplasm (r_3623)
   1-phosphatidyl-1D-myo-inositol 4,5-bisphosphate (1-18:1, 2-18:1) (s_3415) <=> 1-phosphatidyl-1D-myo-inositol 4,5-bisphosphate (1-18:1, 2-18:1) (s_3511)  (cytoplasm)

26. 1-phosphatidyl-1D-myo-inositol 4-phosphate (1-16:0, 2-16:1) transport, cell envelope-cytoplasm (r_3624)
   1-phosphatidyl-1D-myo-inositol 4-phosphate (1-16:0, 2-16:1) (s_3325) <=> 1-phosphatidyl-1D-myo-inositol 4-phosphate (1-16:0, 2-16:1) (s_3576)  (cytoplasm)

27. 1-phosphatidyl-1D-myo-inositol 4-phosphate (1-16:1, 2-16:1) transport, cell envelope-cytoplasm (r_3625)
   1-phosphatidyl-1D-myo-inositol 4-phosphate (1-16:1, 2-16:1) (s_3327) <=> 1-phosphatidyl-1D-myo-inositol 4-phosphate (1-16:1, 2-16:1) (s_3577)  (cytoplasm)

28. 1-phosphatidyl-1D-myo-inositol 4-phosphate (1-18:0, 2-16:1) transport, cell envelope-cytoplasm (r_3626)
   1-phosphatidyl-1D-myo-inositol 4-phosphate (1-18:0, 2-16:1) (s_3329) <=> 1-phosphatidyl-1D-myo-inositol 4-phosphate (1-18:0, 2-16:1) (s_3578)  (cytoplasm)

29. 1-phosphatidyl-1D-myo-inositol 4-phosphate (1-18:1, 2-16:1) transport, cell envelope-cytoplasm (r_3627)
   1-phosphatidyl-1D-myo-inositol 4-phosphate (1-18:1, 2-16:1) (s_3331) <=> 1-phosphatidyl-1D-myo-inositol 4-phosphate (1-18:1, 2-16:1) (s_3579)  (cytoplasm)

30. 1-phosphatidyl-1D-myo-inositol 4-phosphate (1-16:0, 2-18:1) transport, cell envelope-cytoplasm (r_3628)
   1-phosphatidyl-1D-myo-inositol 4-phosphate (1-16:0, 2-18:1) (s_3333) <=> 1-phosphatidyl-1D-myo-inositol 4-phosphate (1-16:0, 2-18:1) (s_3580)  (cytoplasm)

31. 1-phosphatidyl-1D-myo-inositol 4-phosphate (1-16:1, 2-18:1) transport, cell envelope-cytoplasm (r_3629)
   1-phosphatidyl-1D-myo-inositol 4-phosphate (1-16:1, 2-18:1) (s_3335) <=> 1-phosphatidyl-1D-myo-inositol 4-phosphate (1-16:1, 2-18:1) (s_3581)  (cytoplasm)

32. 1-phosphatidyl-1D-myo-inositol 4-phosphate (1-18:0, 2-18:1) transport, cell envelope-cytoplasm (r_3630)
   1-phosphatidyl-1D-myo-inositol 4-phosphate (1-18:0, 2-18:1) (s_3337) <=> 1-phosphatidyl-1D-myo-inositol 4-phosphate (1-18:0, 2-18:1) (s_3582)  (cytoplasm)

33. 1-phosphatidyl-1D-myo-inositol 4-phosphate (1-18:1, 2-18:1) transport, cell envelope-cytoplasm (r_3631)
   1-phosphatidyl-1D-myo-inositol 4-phosphate (1-18:1, 2-18:1) (s_3339) <=> 1-phosphatidyl-1D-myo-inositol 4-phosphate (1-18:1, 2-18:1) (s_3583)  (cytoplasm)